Taurine and hypotaurine metabolism in Escherichia coli O104:H4 (strain 2009EL-2071)
Subsystem of Path2Models BMID000000142597, a genome-scale metabolic model of Escherichia coli O104:H4 (strain 2009EL-2071). It holds 8 reactions and 11 genes.
The model assigns no subsystems; reactions are grouped by the KEGG pathway of their KEGG reaction, so a group may be only a fragment of its pathway. Arrows are two-way because the pipeline did not curate directions.

1. acetyl-CoA:phosphate acetyltransferase, EC 2.3.1.8
   CoA + acetyl phosphate(2-) <-> acetyl-CoA(4-) + phosphate  (intracellular)
   Genes: O3O_17625 or O3O_18490

2. 3-Sulfo-L-alanine carboxy-lyase (taurine-forming), EC 4.1.1.-, 4.1.1.15, 4.1.1.29
   H(+) + L-cysteate(1-) <-> CO(2) + taurine  (intracellular)
   Genes: O3O_12600 or O3O_24360

3. Taurine, 2-oxoglutarate:O2 oxidoreductase (sulfite-forming), EC 1.14.11.17
   CO(2) + ammonioacetaldehyde + succinate(2-) + HSO(3)(-) <-> 2-oxoglutarate + taurine + dioxygen  (intracellular)
   Genes: O3O_05645

4. L-glutamate:NAD+ oxidoreductase (deaminating), EC 1.4.1.2, 1.4.1.3, 1.4.1.4
   H2O + NAD(+) + L-glutamate <-> H(+) + NADH(2-) + NH4(+) + 2-oxoglutarate  (intracellular)
   Genes: O3O_14460 or O3O_22765 or O3O_22770

5. L-Alanine:NAD+ oxidoreductase (deaminating), EC 1.4.1.1
   H2O + L-alanine zwitterion + NAD(+) <-> H(+) + NADH(2-) + NH4(+) + pyruvate  (intracellular)
   Genes: O3O_17585

6. (5-L-glutamyl)-peptide:taurine 5-glutamyltransferase, EC 2.3.2.2
   taurine + (5-L-Glutamyl)-peptide <-> a peptide + 5-Glutamyl-taurine  (intracellular)
   Genes: O3O_23820

7. 3-Sulfino-L-alanine carboxy-lyase, EC 4.1.1.15, 4.1.1.29
   H(+) + 3-sulfino-L-alanine <-> CO(2) + hypotaurine zwitterion  (intracellular)
   Genes: O3O_12600 or O3O_24360

8. ATP:acetate phosphotransferase, EC 2.7.2.1, 2.7.2.15
   acetyl phosphate(2-) + ADP <-> acetate + ATP  (intracellular)
   Genes: O3O_17620

Genes: O3O_05645, O3O_17625, O3O_18490, O3O_12600, O3O_24360, O3O_23820, O3O_17620, O3O_14460, O3O_22765, O3O_22770, O3O_17585